# beta-Alanine metabolism - Salmonella enterica subsp. enterica serovar Gallinarum 287/91
KEGG pathway seg00410
Organism: Salmonella enterica subsp. enterica serovar Gallinarum 287/91 (Prokaryotes > Bacteria > Enterobacteria > Salmonella)
Projected from a reference pathway through KEGG orthologs, so not all of it need apply to this organism.
Class: Metabolism > Metabolism of other amino acids

[Reactions]
* Propenoyl-CoA <=> 3-Hydroxypropionyl-CoA. 3-Hydroxypropionyl-CoA <=> Propenoyl-CoA + H2O (R03045, EC 4.2.1.17). Catalysed by 3-hydroxyacyl-CoA dehydrogenase / enoyl-CoA hydratase / 3-hydroxybutyryl-CoA epimerase: yfcX (SG2418); 3-hydroxyacyl-CoA dehydrogenase / enoyl-CoA hydratase / 3-hydroxybutyryl-CoA epimerase / enoyl-CoA isomerase: fadB (SG3469).
* beta-Alanine <=> 3-Oxopropanoate. beta-Alanine + 2-Oxoglutarate <=> 3-Oxopropanoate + L-Glutamate (R00908, EC 2.6.1.19). Catalysed by 4-aminobutyrate aminotransferase / (S)-3-amino-2-methylpropionate transaminase / 5-aminovalerate transaminase: gabT (SG2698).
* beta-Alanine => Pantothenate. ATP + (R)-Pantoate + beta-Alanine <=> AMP + Diphosphate + Pantothenate (R02473, EC 6.3.2.1). Catalysed by pantoate--beta-alanine ligase: panC (SG0185).
* L-Aspartate => beta-Alanine. L-Aspartate <=> beta-Alanine + CO2 (R00489, EC 4.1.1.11). Catalysed by aspartate 1-decarboxylase: panD (SG0184).
* 5,6-Dihydrouracil <=> Uracil. 5,6-Dihydrouracil + NAD+ <=> Uracil + NADH + H+ (R00977, EC 1.3.1.1). Catalysed by dihydropyrimidine dehydrogenase (NAD+) subunit PreT: SG2222; dihydropyrimidine dehydrogenase (NAD+) subunit PreA: yeiA (SG2223).
* 4-Aminobutyraldehyde => 4-Aminobutanoate. 4-Aminobutyraldehyde + NAD+ + H2O <=> 4-Aminobutanoate + NADH + H+ (R02549, EC 1.2.1.19). Catalysed by aminobutyraldehyde dehydrogenase: ydcW (SG1526).
